L_lactis_3A (DriesClose/Validation-PaRMMoSaHN): pyruvate fermentation to hexanol (engineered)
Organism: an organism or community that the file does not name
4 reactions and 3 genes.

1. Acetyl-CoA:acetyl-CoA C-acetyltransferase (rxn00178_c0), EC 2.3.1.16, 2.3.1.9
   2 Acetyl-CoA <-> CoA + Acetoacetyl-CoA  (cytosol)
   Genes: EABAIN_08110 or EABAIN_09725
   KEGG R00238; MetaNetX MNXR95194

2. butanoyl-CoA:acetyl-CoA C-butanoyltransferase (rxn00874_c0), EC 2.3.1.9, 2.3.1.16
   Acetyl-CoA + Butyryl-CoA <-> CoA + 3-Oxohexanoyl-CoA  (cytosol)
   Genes: EABAIN_08110 or EABAIN_09725
   KEGG R01177; MetaNetX MNXR95196

3. pyruvate ferredoxin oxidoreductase (rxn05938_c0), EC 1.2.7.1
   H+ + CO2 + Acetyl-CoA + 2 Reducedferredoxin <-> Pyruvate + CoA + 2 Oxidizedferredoxin  (cytosol)

4. 3-Hydroxy-2-methylpropanoate:NAD+ oxidoreductase (rxn15510_c0), EC 1.1.1.31
   NAD + (2R)-3-hydroxy-2-methylpropanoate <-> H+ + NADH + (2S)-2-methyl-3-oxopropanoate  (cytosol)
   Genes: EABAIN_12165

Genes: EABAIN_08110, EABAIN_09725, EABAIN_12165